One subsystem of KBase model GCF_000757825.1, a genome-scale metabolic model of Cedecea neteri: 9 reactions and 11 genes.
The model file names no subsystems; reactions are grouped by the subsystem or pathway that their identifiers have in BiGG, VMH, KEGG or MetaCyc, so a group may be only a fragment of its pathway.

reaction | equation | compartment | EC | gene rule | PMID
2-Methyl-3-oxopropanoate:NAD+ oxidoreductase (CoA-propanoylating) | NAD + CoA + 3-Oxo-2-methylpropanoate ⇌ NADH + CO2 + Propionyl-CoA | cytosol | 1.2.1.27 | JT31_RS15365 | -
propanoyl-CoA:formate C-propanoyltransferase | CoA + 2-Oxobutyrate ⇌ Formate + Propionyl-CoA | cytosol | 2.3.1.-, 2.3.1.54 | JT31_RS15670 and JT31_RS17020 and JT31_RS00175 and JT31_RS05040 | -
propanoyl-CoA:phosphate propanoyltransferase | Phosphate + Propionyl-CoA ⇌ CoA + Propionyl phosphate | cytosol | 2.3.1.-, 2.3.1.222, 2.3.1.8 | JT31_RS19070 | -
ATP:propanoate phosphotransferase | ATP + Propionate ⇌ ADP + Propionyl phosphate | cytosol | 2.7.2.1, 2.7.2.15 | JT31_RS15665 and JT31_RS19075 | -
Propanoate:CoA ligase (ADP-forming) | ATP + CoA + Propionate ⇌ ADP + Phosphate + Propionyl-CoA | cytosol | 6.2.1.13 | JT31_RS10595 | -
glycerone-phosphate phosphate-lyase (methylglyoxal-forming) | Glycerone-phosphate → Phosphate + 2-Oxopropanal | cytosol | 4.2.3.3 | JT31_RS04770 | -
ATP:propanoate adenylyltransferase | PPi + Propionyladenylate → ATP + Propionate | cytosol | 6.2.1.1, 6.2.1.17 | JT31_RS10595 | -
Propionyladenylate:CoA propionyltransferase | CoA + Propionyladenylate → AMP + H+ + Propionyl-CoA | cytosol | 6.2.1.1, 6.2.1.17 | JT31_RS10595 | -
Propane-1,2-diol:NAD+ oxidoreductase | NAD + 1,2-Propanediol ⇌ NADH + H+ + L-Lactaldehyde | cytosol | 1.1.1.77 | JT31_RS11665 | -

Subsystem: Propanoate metabolism